Phenylalanine, tyrosine and tryptophan biosynthesis in an organism or community that the file does not name
Subsystem of FNEF8-bin_29_2_model_KBase_model (celawson87/reverseEcology), a genome-scale metabolic model of an organism or community that the file does not name. It holds 16 reactions and 18 genes.
The model file names no subsystems; reactions are grouped by the subsystem or pathway that their identifiers have in BiGG, VMH, KEGG or MetaCyc, so a group may be only a fragment of its pathway.

reaction | equation | compartment | EC | gene rule | PMID
rxn00526_c0: L arogenate NADP oxidoreductase | NADP + Pretyrosine => NADPH + CO2 + L-Tyrosine | cytosol_0 | 1.3.1.78, 1.3.1.79 | FNEF8-bin_29_2.genome.CDS.3945 | -
rxn01739_c0: ATP:shikimate 3-phosphotransferase | ATP + Shikimate <=> ADP + H+ + 3-phosphoshikimate | cytosol_0 | 2.7.1.71 | FNEF8-bin_29_2.genome.CDS.4220 | -
rxn02476_c0: Phosphoenolpyruvate 3 phosphoshikimate 5 O 1 carboxyvinyl transferase | Phosphoenolpyruvate + 3-phosphoshikimate <=> Phosphate + 5-O--1-Carboxyvinyl-3-phosphoshikimate | cytosol_0 | 2.5.1.19 | FNEF8-bin_29_2.genome.CDS.4533 | -
rxn01255_c0: 5 O 1 Carboxyvinyl 3 phosphoshikimate phosphate lyase chorismate forming | 5-O--1-Carboxyvinyl-3-phosphoshikimate => Phosphate + Chorismate | cytosol_0 | 4.2.3.5 | FNEF8-bin_29_2.genome.CDS.4221 | -
rxn00727_c0: Chorismate pyruvate-lyase (amino-accepting) | L-Glutamine + Chorismate => Pyruvate + L-Glutamate + H+ + Anthranilate | cytosol_0 | 4.1.3.27 | ((FNEF8-bin_29_2.genome.CDS.4189) and (FNEF8-bin_29_2.genome.CDS.3067)) or ((FNEF8-bin_29_2.genome.CDS.3967)) | -
rxn00791_c0: N 5 Phospho D ribosylanthranilate pyrophosphate phosphoribosyl transferase | Anthranilate + PRPP => PPi + H+ + N-5-phosphoribosyl-anthranilate | cytosol_0 | 2.4.2.18 | FNEF8-bin_29_2.genome.CDS.4174 | -
rxn00726_c0: chorismate pyruvate lyase amino accepting anthranilate forming | NH3 + Chorismate => H2O + Pyruvate + H+ + Anthranilate | cytosol_0 | 4.1.3.27 | ((FNEF8-bin_29_2.genome.CDS.4189) and (FNEF8-bin_29_2.genome.CDS.3067)) or ((FNEF8-bin_29_2.genome.CDS.3967)) | -
rxn02212_c0: 2 Dehydro 3 deoxy D arabino heptonate 7 phosphate phosphate lyase cyclyzing | DAHP => Phosphate + 5-Dehydroquinate | cytosol_0 | 4.2.3.4 | FNEF8-bin_29_2.genome.CDS.4219 | -
rxn02213_c0: 3-Dehydroquinate hydro-lyase | 5-Dehydroquinate => H2O + 3-Dehydroshikimate | cytosol_0 | 4.2.1.10 | FNEF8-bin_29_2.genome.CDS.4218 | -
rxn01740_c0: Shikimate NADP 3 oxidoreductase | NADP + Shikimate <=> NADPH + H+ + 3-Dehydroshikimate | cytosol_0 | 1.1.1.25, 1.1.1.282 | FNEF8-bin_29_2.genome.CDS.4222 or FNEF8-bin_29_2.genome.CDS.3087 | -
rxn01270_c0: L arogenate 2 oxoglutarate aminotransferase | Oxaloacetate + Pretyrosine <=> L-Aspartate + Prephenate | cytosol_0 | 2.6.1.57, 2.6.1.78 | FNEF8-bin_29_2.genome.CDS.3025 | -
rxn01000_c0: prephenate hydro lyase decarboxylating phenylpyruvate forming | H+ + Prephenate => H2O + CO2 + Phenylpyruvate | cytosol_0 | 4.2.1.51, 4.2.1.91 | FNEF8-bin_29_2.genome.CDS.3200 | -
rxn02507_c0: 1 2 Carboxyphenylamino 1 deoxy D ribulose 5 phosphate carboxy lyasecyclizing | H+ + 1-(2-carboxyphenylamino)-1-deoxyribulose 5-phosphate => H2O + CO2 + Indoleglycerol phosphate | cytosol_0 | 4.1.1.48 | FNEF8-bin_29_2.genome.CDS.4186 | -
rxn01682_c0: 1S 2R 1 C indol 3 ylglycerol 3 phosphate D glyceraldehyde 3 phosphate lyase | Indoleglycerol phosphate <=> Glyceraldehyde3-phosphate + indol | cytosol_0 | 4.1.2.8, 4.2.1.20 | ((FNEF8-bin_29_2.genome.CDS.4185) and (FNEF8-bin_29_2.genome.CDS.4184)) or ((FNEF8-bin_29_2.genome.CDS.4683)) | -
rxn00474_c0: L serine hydro lyase adding indole L tryptophan forming | L-Serine + indol => H2O + L-Tryptophan | cytosol_0 | 4.2.1.122, 4.2.1.20 | ((FNEF8-bin_29_2.genome.CDS.4184) and (FNEF8-bin_29_2.genome.CDS.4185)) or ((FNEF8-bin_29_2.genome.CDS.4683)) | -
rxn00525_c0: L-arogenate:NAD+ oxidoreductase | NAD + Pretyrosine => NADH + CO2 + L-Tyrosine | cytosol_0 | 1.3.1.43, 1.3.1.79 | FNEF8-bin_29_2.genome.CDS.3945 | -

Genes: FNEF8-bin_29_2.genome.CDS.4185, FNEF8-bin_29_2.genome.CDS.4184, FNEF8-bin_29_2.genome.CDS.4683, FNEF8-bin_29_2.genome.CDS.3945, FNEF8-bin_29_2.genome.CDS.4220, FNEF8-bin_29_2.genome.CDS.4219, FNEF8-bin_29_2.genome.CDS.4189, FNEF8-bin_29_2.genome.CDS.3067, FNEF8-bin_29_2.genome.CDS.3967, FNEF8-bin_29_2.genome.CDS.4222, FNEF8-bin_29_2.genome.CDS.3087, FNEF8-bin_29_2.genome.CDS.3200, FNEF8-bin_29_2.genome.CDS.4221, FNEF8-bin_29_2.genome.CDS.3025, FNEF8-bin_29_2.genome.CDS.4174, FNEF8-bin_29_2.genome.CDS.4533, FNEF8-bin_29_2.genome.CDS.4218, FNEF8-bin_29_2.genome.CDS.4186